# Metabolic pathways - Leishmania martiniquensis (part 5 of 5)
KEGG pathway lmat01100
Organism: Leishmania martiniquensis (Eukaryotes > Protists > Euglenozoa > Kinetoplasts)
Projected from a reference pathway through KEGG orthologs, so not all of it need apply to this organism.

Further reactions
* Propanoate <=> Propanoyl-CoA. ATP + Propanoate + CoA <=> AMP + Diphosphate + Propanoyl-CoA (R00925, EC 6.2.1.1). Catalysed by acetyl-CoA synthetase: LSCM1_06053, LSCM1_06082.
* D-Tagatose 6-phosphate <=> D-Tagatose 1,6-bisphosphate. D-Tagatose 6-phosphate + ATP <=> D-Tagatose 1,6-bisphosphate + ADP (R03236, EC 2.7.1.11). Catalysed by 6-phosphofructokinase 1: LSCM1_04537.
* D-Tagatose 6-phosphate <=> D-Tagatose 1,6-bisphosphate. CTP + D-Tagatose 6-phosphate <=> CDP + D-Tagatose 1,6-bisphosphate (R03237, EC 2.7.1.11). Catalysed by 6-phosphofructokinase 1: LSCM1_04537.
* D-Tagatose 6-phosphate <=> D-Tagatose 1,6-bisphosphate. UTP + D-Tagatose 6-phosphate <=> UDP + D-Tagatose 1,6-bisphosphate (R03238, EC 2.7.1.11). Catalysed by 6-phosphofructokinase 1: LSCM1_04537.
* D-Tagatose 6-phosphate <=> D-Tagatose 1,6-bisphosphate. ITP + D-Tagatose 6-phosphate <=> IDP + D-Tagatose 1,6-bisphosphate (R03239, EC 2.7.1.11). Catalysed by 6-phosphofructokinase 1: LSCM1_04537.
* D-myo-Inositol 1,4,5-trisphosphate <=> 1D-myo-Inositol 1,4-bisphosphate. D-myo-Inositol 1,4,5-trisphosphate + H2O <=> 1D-myo-Inositol 1,4-bisphosphate + Orthophosphate (R03394, EC 3.1.3.56). Catalysed by inositol polyphosphate 5-phosphatase INPP5A: LSCM1_06608.
* myo-Inositol 4-phosphate <=> myo-Inositol. myo-Inositol 4-phosphate + H2O <=> myo-Inositol + Orthophosphate (R01186, EC 3.1.3.25). Catalysed by myo-inositol-1(or 4)-monophosphatase: LSCM1_05620.
* 4-Aminobutyraldehyde <=> 4-Aminobutanoate. 4-Aminobutyraldehyde + NADP+ + H2O <=> 4-Aminobutanoate + NADPH + H+ (R01986, EC 1.2.1.3). Catalysed by aldehyde dehydrogenase (NAD+): LSCM1_05316.
* 4-Aminobutyraldehyde <=> 4-Aminobutanoate. 4-Aminobutyraldehyde + NAD+ + H2O <=> 4-Aminobutanoate + NADH + H+ (R02549, EC 1.2.1.3). Catalysed by aldehyde dehydrogenase (NAD+): LSCM1_05316.
* L-Glutamate 5-semialdehyde <=> L-Glutamate. L-Glutamate 5-semialdehyde + NAD+ + H2O <=> L-Glutamate + NADH + H+ (R00245, EC 1.2.1.88). Catalysed by 1-pyrroline-5-carboxylate dehydrogenase: LSCM1_08060.
* alpha-D-Galactose 1-phosphate <=> UDP-alpha-D-galactose. UTP + alpha-D-Galactose 1-phosphate <=> Diphosphate + UDP-alpha-D-galactose (R00502, EC 2.7.7.64). Catalysed by UDP-sugar pyrophosphorylase: LSCM1_05597.
* Raffinose <=> Melibiose. Raffinose + H2O <=> Melibiose + D-Fructose (R02410, EC 3.2.1.26). Catalysed by beta-fructofuranosidase: LSCM1_03591, LSCM1_06100, LSCM1_06101.
* Stachyose <=> D-Gal alpha 1->6D-Gal alpha 1->6D-Glucose. Stachyose + H2O <=> D-Gal alpha 1->6D-Gal alpha 1->6D-Glucose + D-Fructose (R03635, EC 3.2.1.26). Catalysed by beta-fructofuranosidase: LSCM1_03591, LSCM1_06100, LSCM1_06101.
* 1-Alkyl-2-acylglycerol <=> 1-Alkyl-2-acylglycerophosphoethanolamine. CDP-ethanolamine + 1-Alkyl-2-acylglycerol <=> CMP + 1-Alkyl-2-acylglycerophosphoethanolamine (R06364, EC 2.7.8.1). Catalysed by ethanolaminephosphotransferase: LSCM1_00624.
* sn-Glycerol 3-phosphate <=> Glycerone phosphate. sn-Glycerol 3-phosphate + NAD+ <=> Glycerone phosphate + NADH + H+ (R00842, EC 1.1.1.8). Catalysed by glycerol-3-phosphate dehydrogenase (NAD+): LSCM1_07048 (92516949).
* sn-Glycerol 3-phosphate <=> Glycerol. ATP + Glycerol <=> ADP + sn-Glycerol 3-phosphate (R00847, EC 2.7.1.30). Catalysed by glycerol kinase: LSCM1_01066 (92511204).
* sn-Glycerol 3-phosphate <=> Glycerone phosphate. sn-Glycerol 3-phosphate + FAD <=> Glycerone phosphate + FADH2 (R00848, EC 1.1.5.3). Catalysed by glycerol-3-phosphate dehydrogenase: LSCM1_03035 (92513100), LSCM1_06389 (92516331).
* Acylglycerone phosphate <=> O-Alkylglycerone phosphate. Acylglycerone phosphate + Long-chain alcohol <=> O-Alkylglycerone phosphate + Long-chain acid anion (R04311, EC 2.5.1.26). Catalysed by alkyldihydroxyacetonephosphate synthase: LSCM1_03628 (92513675).
* 2-Acetyl-1-alkyl-sn-glycero-3-phosphocholine <=> 1-Organyl-2-lyso-sn-glycero-3-phosphocholine. 2-Acetyl-1-alkyl-sn-glycero-3-phosphocholine + H2O <=> 1-Organyl-2-lyso-sn-glycero-3-phosphocholine + Acetate (R04452, EC 3.1.1.47). Catalysed by platelet-activating factor acetylhydrolase: LSCM1_01060 (92511198).
* 1,2-Diacyl-sn-glycerol <=> Phosphatidate. ATP + 1,2-Diacyl-sn-glycerol <=> ADP + Phosphatidate (R02240, EC 2.7.1.107). Catalysed by diacylglycerol kinase (ATP): LSCM1_01298 (92511432).
* 1,2-Diacyl-sn-glycerol <=> Triacylglycerol. Phospholipid + 1,2-Diacyl-sn-glycerol <=> Lysophospholipid + Triacylglycerol (R05333, EC 2.3.1.158). Catalysed by phospholipid:diacylglycerol acyltransferase: LSCM1_07627 (92517503).
* N-Acetyl-D-glucosamine 6-phosphate <=> D-Glucosamine 6-phosphate. N-Acetyl-D-glucosamine 6-phosphate + H2O <=> D-Glucosamine 6-phosphate + Acetate (R02059, EC 3.5.1.25). Catalysed by N-acetylglucosamine-6-phosphate deacetylase: LSCM1_00004 (92510177).
* 3-(Methylthio)propanoate <=> 1,2-Dihydroxy-5-(methylthio)pent-1-en-3-one. 1,2-Dihydroxy-5-(methylthio)pent-1-en-3-one + Oxygen <=> 3-(Methylthio)propanoate + Formate + CO (R07363, EC 1.13.11.53). Catalysed by 1,2-dihydroxy-3-keto-5-methylthiopentene dioxygenase: LSCM1_02472, LSCM1_06439.
* 1-Diphosinositol pentakisphosphate <=> 1D-myo-Inositol 1,5-bis(diphosphate) 2,3,4,6-tetrakisphosphate. ATP + 1-Diphosinositol pentakisphosphate <=> ADP + 1D-myo-Inositol 1,5-bis(diphosphate) 2,3,4,6-tetrakisphosphate (R10548, EC 2.7.4.21). Catalysed by inositol-hexakisphosphate 5-kinase: LSCM1_04834 (92514834).
* Phytic acid <=> 5-PP-InsP5. ATP + Phytic acid <=> ADP + 5-PP-InsP5 (R09087, EC 2.7.4.21). Catalysed by inositol-hexakisphosphate 5-kinase: LSCM1_04834.
* 1-Acylglycerol <=> 1,2-Diacyl-sn-glycerol. Acyl-CoA + 1-Acylglycerol <=> CoA + 1,2-Diacyl-sn-glycerol (R03755, EC 2.3.1.22). Catalysed by 2-acylglycerol O-acyltransferase 2: LSCM1_05379 (92515358).
* 1-Acylglycerol <=> 1,2-Diacyl-sn-glycerol. 2,3-Dehydroacyl-CoA + 1-Acylglycerol <=> CoA + 1,2-Diacyl-sn-glycerol (R03756, EC 2.3.1.22). Catalysed by 2-acylglycerol O-acyltransferase 2: LSCM1_05379.
* CDP-diacylglycerol <=> Phosphatidylglycerophosphate. CDP-diacylglycerol + sn-Glycerol 3-phosphate <=> CMP + Phosphatidylglycerophosphate (R01801, EC 2.7.8.5). Catalysed by CDP-diacylglycerol---glycerol-3-phosphate 3-phosphatidyltransferase: LSCM1_07276 (92517167).
* D-Glucose 6-phosphate <=> D-Glucose. ATP + D-Glucose <=> ADP + D-Glucose 6-phosphate (R00299, EC 2.7.1.1, 2.7.1.2). Catalysed by hexokinase: LSCM1_04603; glucokinase: LSCM1_00240.
* D-Glucose 6-phosphate <=> D-Fructose 6-phosphate (R00771, EC 5.3.1.9). Catalysed by glucose-6-phosphate isomerase: LSCM1_07862.
* D-Glucose 6-phosphate <=> 1D-myo-Inositol 3-phosphate (R07324, EC 5.5.1.4). Catalysed by myo-inositol-1-phosphate synthase: LSCM1_04934 (92514928).
* Cys-Gly <=> Glycine + L-Cysteine. Cys-Gly + H2O <=> L-Cysteine + Glycine (R00899, EC 3.4.11.1). Catalysed by leucyl aminopeptidase: LSCM1_06105 (92516049).
* R-S-Cysteinylglycine <=> S-Substituted L-cysteine. R-S-Cysteinylglycine + H2O <=> S-Substituted L-cysteine + Glycine (R04951, EC 3.4.11.1). Catalysed by leucyl aminopeptidase: LSCM1_06105.
* Glutathione <=> 5-Oxoproline + Cys-Gly. Glutathione <=> Cys-Gly + 5-Oxoproline (R11861, EC 4.3.2.7). Catalysed by glutathione-specific gamma-glutamylcyclotransferase: LSCM1_02959 (92513028), LSCM1_02960 (92513029).
* Glutathione disulfide <=> Glutathione. Hydrogen peroxide + 2 Glutathione <=> Glutathione disulfide + 2 H2O (R00274, EC 1.11.1.9). Catalysed by glutathione peroxidase: LSCM1_00319 (92510483).
* Dolichyl diphosphate <=> Dolichyl phosphate. Dolichyl diphosphate + H2O <=> Dolichyl phosphate + Orthophosphate (R01004, EC 3.6.1.43). Catalysed by dolichyldiphosphatase: LSCM1_03661 (92513706).
* L-Asparagine <=> L-Aspartate. ATP + L-Aspartate + Ammonia <=> AMP + Diphosphate + L-Asparagine (R00483, EC 6.3.1.1). Catalysed by aspartate--ammonia ligase: LSCM1_04089 (92514125).
* L-Asparagine <=> L-Aspartate. L-Asparagine + H2O <=> L-Aspartate + Ammonia (R00485, EC 3.5.1.1). Catalysed by L-asparaginase: LSCM1_00475 (92510638), LSCM1_06853 (92516769).
* IDP <=> IMP. IDP + H2O <=> IMP + Orthophosphate (R00961, EC 3.6.1.6). Catalysed by ectonucleoside triphosphate diphosphohydrolase 5/6: LSCM1_06812.
* ITP <=> IMP. ITP + H2O <=> IMP + Diphosphate (R00720, EC 3.6.1.66). Catalysed by XTP/dITP diphosphohydrolase: LSCM1_00494.
* ITP <=> IDP. ATP + IDP <=> ADP + ITP (R00722, EC 2.7.4.6). Catalysed by nucleoside-diphosphate kinase: LSCM1_01151, LSCM1_01948, LSCM1_01949, LSCM1_01950, LSCM1_02323.
* Ethanol <=> Acetaldehyde. Ethanol + NADP+ <=> Acetaldehyde + NADPH + H+ (R00746, EC 1.1.1.2). Catalysed by alcohol dehydrogenase (NADP+): LSCM1_06034.
* Dolichyl phosphate D-mannose <=> GDP-mannose + Dolichyl phosphate. GDP-mannose + Dolichyl phosphate <=> GDP + Dolichyl phosphate D-mannose (R01009, EC 2.4.1.83). Catalysed by dolichol-phosphate mannosyltransferase: LSCM1_00022 (92510194); dolichol phosphate-mannose biosynthesis regulatory protein: LSCM1_06923.
* D-Ribose <=> D-Ribose 5-phosphate. ATP + D-Ribose <=> ADP + D-Ribose 5-phosphate (R01051, EC 2.7.1.15). Catalysed by ribokinase: LSCM1_03386 (92513441).
* 2-Oxosuccinamate <=> Oxaloacetate. 2-Oxosuccinamate + H2O <=> Oxaloacetate + Ammonia (R00348, EC 3.5.1.3). Catalysed by omega-amidase: LSCM1_04242.
* D-Arabinose <=> alpha-D-Arabinopyranose 1-phosphate. ATP + D-Arabinose <=> ADP + alpha-D-Arabinopyranose 1-phosphate (R12824, EC 2.7.1.-). Catalysed by arabinokinase / fucokinase / arabinose-1-phosphate guanylyltransferase / fucose-1-phosphate guanylyltransferase: LSCM1_05678.
* alpha-D-Arabinopyranose 1-phosphate <=> GDP-D-arabinopyranose. GTP + alpha-D-Arabinopyranose 1-phosphate <=> Diphosphate + GDP-D-arabinopyranose (R12825, EC 2.7.7.-). Catalysed by arabinokinase / fucokinase / arabinose-1-phosphate guanylyltransferase / fucose-1-phosphate guanylyltransferase: LSCM1_05678.
* alpha-D-Xylose 1-phosphate <=> UDP-D-xylose. UTP + alpha-D-Xylose 1-phosphate <=> Diphosphate + UDP-D-xylose (R01471, EC 2.7.7.64). Catalysed by UDP-sugar pyrophosphorylase: LSCM1_05597.
* Deoxycytidine <=> dCMP. dCMP + H2O <=> Deoxycytidine + Orthophosphate (R01664, EC 3.1.3.89). Catalysed by 5'-deoxynucleotidase: LSCM1_01175.
* (R)-S-Lactoylglutathione <=> (R)-Lactate. (R)-S-Lactoylglutathione + H2O <=> Glutathione + (R)-Lactate (R01736, EC 3.1.2.6). Catalysed by hydroxyacylglutathione hydrolase: LSCM1_07832 (92517700).
* D-Glucosamine <=> D-Glucosamine 6-phosphate. ATP + D-Glucosamine <=> ADP + D-Glucosamine 6-phosphate (R01961, EC 2.7.1.1). Catalysed by hexokinase: LSCM1_04603.
* Imidazole-4-acetaldehyde <=> Imidazole-4-acetate. Imidazole-4-acetaldehyde + NAD+ + H2O <=> Imidazole-4-acetate + NADH + H+ (R04065, EC 1.2.1.3). Catalysed by aldehyde dehydrogenase (NAD+): LSCM1_05316.
* 5alpha-Pregnane-3,20-dione <=> Progesterone. 5alpha-Pregnane-3,20-dione + NADP+ <=> Progesterone + NADPH + H+ (R02208, EC 1.3.1.22). Catalysed by 3-oxo-5-alpha-steroid 4-dehydrogenase 1: LSCM1_05591.
* Prostaglandin F2alpha <=> Prostaglandin H2. Prostaglandin H2 + NADPH + H+ <=> Prostaglandin F2alpha + NADP+ (R02264, EC 1.1.1.-). Catalysed by 9,11-endoperoxide prostaglandin H2 reductase: LSCM1_01522 (92511641), LSCM1_01684 (92511796).
* Nicotinamide D-ribonucleotide <=> NAD+. ATP + Nicotinamide D-ribonucleotide <=> Diphosphate + NAD+ (R00137, EC 2.7.7.1, 2.7.7.18). Catalysed by nicotinamide mononucleotide adenylyltransferase: LSCM1_05614.
* Deoxycytidine <=> Deoxyuridine. Deoxycytidine + H2O <=> Deoxyuridine + Ammonia (R02485, EC 3.5.4.5). Catalysed by cytidine deaminase: LSCM1_05515.
* Deoxyuridine <=> dUMP. ATP + Deoxyuridine <=> ADP + dUMP (R02099, EC 2.7.1.21). Catalysed by thymidine kinase: LSCM1_04722.
* Deoxyuridine <=> dUMP. dUMP + H2O <=> Deoxyuridine + Orthophosphate (R02102, EC 3.1.3.89). Catalysed by 5'-deoxynucleotidase: LSCM1_01175.
* (R)-S-Lactoylglutathione <=> Methylglyoxal. (R)-S-Lactoylglutathione <=> Glutathione + Methylglyoxal (R02530, EC 4.4.1.5). Catalysed by lactoylglutathione lyase: LSCM1_01059 (92511197).
* Prostaglandin E2 <=> Prostaglandin H2. Prostaglandin H2 <=> Prostaglandin E2 (R02265, EC 5.3.99.3). Catalysed by microsomal prostaglandin-E synthase 2: LSCM1_04946 (92514940).
* beta-D-Fructose 6-phosphate <=> alpha-D-Glucose 6-phosphate. alpha-D-Glucose 6-phosphate <=> beta-D-Fructose 6-phosphate (R02740, EC 5.3.1.9). Catalysed by glucose-6-phosphate isomerase: LSCM1_07862.
* 2-Deoxy-D-ribose 5-phosphate <=> D-Glyceraldehyde 3-phosphate. 2-Deoxy-D-ribose 5-phosphate <=> D-Glyceraldehyde 3-phosphate + Acetaldehyde (R01066, EC 4.1.2.4). Catalysed by deoxyribose-phosphate aldolase: LSCM1_08017 (92517874).
* 2-Deoxy-D-ribose 5-phosphate <=> Deoxyribose. 2-Deoxy-D-ribose 5-phosphate + ADP <=> Deoxyribose + ATP (R02750, EC 2.7.1.15). Catalysed by ribokinase: LSCM1_03386.
* 3-Oxoacyl-[acyl-carrier protein] <=> (3R)-3-Hydroxyacyl-[acyl-carrier protein]. (3R)-3-Hydroxyacyl-[acyl-carrier protein] + NADP+ <=> 3-Oxoacyl-[acyl-carrier protein] + NADPH + H+ (R02767, EC 1.1.1.100). Catalysed by 3-oxoacyl-[acyl-carrier protein] reductase: LSCM1_03601.
* XTP <=> Xanthosine 5'-phosphate. XTP + H2O <=> Xanthosine 5'-phosphate + Diphosphate (R02720, EC 3.6.1.66). Catalysed by XTP/dITP diphosphohydrolase: LSCM1_00494.
* Pantetheine <=> Pantetheine 4'-phosphate. ATP + Pantetheine <=> ADP + Pantetheine 4'-phosphate (R02971, EC 2.7.1.33). Catalysed by type II pantothenate kinase: LSCM1_03024.
* 4-Trimethylammoniobutanal <=> 4-Trimethylammoniobutanoate. 4-Trimethylammoniobutanal + NAD+ + H2O <=> 4-Trimethylammoniobutanoate + NADH + H+ (R03283, EC 1.2.1.3). Catalysed by aldehyde dehydrogenase (NAD+): LSCM1_05316.
* Phylloquinone <=> Vitamin K1 epoxide. Phylloquinone + Oxidized dithiothreitol + H2O <=> Vitamin K1 epoxide + Dithiothreitol (R03511, EC 1.17.4.4). Catalysed by vitamin-K-epoxide reductase (warfarin-sensitive): LSCM1_03572 (92513619).
* Carbamate <=> Carbamoyl phosphate. ATP + Carbamate <=> ADP + Carbamoyl phosphate (R01395, EC 6.3.5.5). Catalysed by carbamoyl-phosphate synthase: LSCM1_05694.
* Hydrogen selenide <=> Selenophosphoric acid. ATP + Hydrogen selenide + H2O <=> AMP + Selenophosphoric acid + Orthophosphate (R03595, EC 2.7.9.3). Catalysed by selenide, water dikinase: LSCM1_00574 (92510734).
* Selenophosphoric acid <=> L-Selenocysteinyl-tRNA(Sec). O-Phosphoseryl-tRNA(Sec) + Selenophosphoric acid + H2O <=> L-Selenocysteinyl-tRNA(Sec) + 2 Orthophosphate (R08224, EC 2.9.1.2). Catalysed by O-phospho-L-seryl-tRNASec:L-selenocysteinyl-tRNA synthase: LSCM1_07615 (92517492).
* Trypanothione <=> Trypanothione disulfide. Trypanothione + NADP+ <=> Trypanothione disulfide + NADPH + H+ (R03821, EC 1.8.1.12). Catalysed by trypanothione-disulfide reductase: LSCM1_07710 (92517582).
* Tryparedoxin <=> Tryparedoxin disulfide. Tryparedoxin + ROOH <=> Tryparedoxin disulfide + H2O + ROH (R08360, EC 1.11.1.-). Catalysed by cytosolic tryparedoxin peroxidase, trypanosomatid typical 2-Cys peroxiredoxin: LSCM1_06947 (92516858), LSCM1_06948 (92516859), LSCM1_06951 (92516861); mitochondrial tryparedoxin peroxidase, trypanosomatid typical 2-Cys peroxiredoxin: LSCM1_05995 (92515941); glutathione peroxidase-type tryparedoxin peroxidase: LSCM1_04086 (92514122), LSCM1_04087 (92514123), LSCM1_04088 (92514124).
* Tryparedoxin <=> Tryparedoxin disulfide. 2'-Deoxyribonucleoside diphosphate + Tryparedoxin disulfide + H2O <=> Ribonucleoside diphosphate + Tryparedoxin (R08363, EC 1.17.4.1). Catalysed by ribonucleoside-diphosphate reductase subunit M1: LSCM1_03107; ribonucleoside-diphosphate reductase subunit M2: LSCM1_02969, LSCM1_03558.
* 3-Hydroxyisovaleryl-CoA <=> 3-Methylcrotonyl-CoA. 3-Hydroxyisovaleryl-CoA <=> 3-Methylcrotonyl-CoA + H2O (R04137, EC 4.2.1.17). Catalysed by enoyl-CoA hydratase: LSCM1_04518.
* 2-Acyl-1-alkyl-sn-glycero-3-phosphate <=> 1-Alkyl-2-acylglycerol. 2-Acyl-1-alkyl-sn-glycero-3-phosphate + H2O <=> 1-Alkyl-2-acylglycerol + Orthophosphate (R04162, EC 3.1.3.4). Catalysed by phospholipid phosphatase: LSCM1_06689.
* (2S,3S)-3-Hydroxy-2-methylbutanoyl-CoA <=> 2-Methylacetoacetyl-CoA. (2S,3S)-3-Hydroxy-2-methylbutanoyl-CoA + NAD+ <=> 2-Methylacetoacetyl-CoA + NADH + H+ (R04203, EC 1.1.1.35). Catalysed by 3-hydroxyacyl-CoA dehydrogenase: LSCM1_00117.
* (2S,3S)-3-Hydroxy-2-methylbutanoyl-CoA <=> 2-Methylbut-2-enoyl-CoA. (2S,3S)-3-Hydroxy-2-methylbutanoyl-CoA <=> 2-Methylbut-2-enoyl-CoA + H2O (R04204, EC 4.2.1.17). Catalysed by enoyl-CoA hydratase: LSCM1_04518.
* 2-Methylbut-2-enoyl-CoA <=> (S)-2-Methylbutanoyl-CoA. (S)-2-Methylbutanoyl-CoA + Acceptor <=> 2-Methylbut-2-enoyl-CoA + Reduced acceptor (R03172, EC 1.3.8.5). Catalysed by short-chain 2-methylacyl-CoA dehydrogenase: LSCM1_01030.
* 2-Aminoethylphosphonate <=> CMP-2-aminoethylphosphonate. CTP + 2-Aminoethylphosphonate <=> Diphosphate + CMP-2-aminoethylphosphonate (R04247, EC 2.7.7.14). Catalysed by ethanolamine-phosphate cytidylyltransferase: LSCM1_01731.
* CMP-2-aminoethylphosphonate <=> Diacylglyceryl-2-aminoethylphosphonate. CMP-2-aminoethylphosphonate + 1,2-Diacyl-sn-glycerol <=> CMP + Diacylglyceryl-2-aminoethylphosphonate (R04920, EC 2.7.8.1). Catalysed by ethanolaminephosphotransferase: LSCM1_00624.
* O-1-Alk-1-enyl-2-acyl-sn-glycero-3-phosphoethanolamine <=> 1-Alkyl-2-acylglycerophosphoethanolamine. 1-Alkyl-2-acylglycerophosphoethanolamine + 2 Ferrocytochrome b5 + Oxygen + 2 H+ <=> O-1-Alk-1-enyl-2-acyl-sn-glycero-3-phosphoethanolamine + 2 Ferricytochrome b5 + 2 H2O (R04571, EC 1.14.19.77). Catalysed by plasmanylethanolamine desaturase: LSCM1_04628 (92514638).
* O-1-Alk-1-enyl-2-acyl-sn-glycero-3-phosphoethanolamine <=> 1-Alkenyl-2-acylglycerol. O-1-Alk-1-enyl-2-acyl-sn-glycero-3-phosphoethanolamine + CMP <=> 1-Alkenyl-2-acylglycerol + CDP-ethanolamine (R07384, EC 2.7.8.1). Catalysed by ethanolaminephosphotransferase: LSCM1_00624.
* Phosphatidylinositol-3,4,5-trisphosphate <=> 1-Phosphatidyl-D-myo-inositol 4,5-bisphosphate. ATP + 1-Phosphatidyl-D-myo-inositol 4,5-bisphosphate <=> ADP + Phosphatidylinositol-3,4,5-trisphosphate (R04545, EC 2.7.1.153). Catalysed by phosphatidylinositol-4,5-bisphosphate 3-kinase catalytic subunit alpha/beta/delta: LSCM1_04804 (92514805).
* 5-Hydroxyindoleacetaldehyde <=> 5-Hydroxyindoleacetate. 5-Hydroxyindoleacetaldehyde + NAD+ + H2O <=> 5-Hydroxyindoleacetate + H+ + NADH (R04903, EC 1.2.1.3). Catalysed by aldehyde dehydrogenase (NAD+): LSCM1_05316.
* 5-Hydroxykynurenamine <=> 5-Hydroxykynurenine. 5-Hydroxykynurenamine + CO2 <=> 5-Hydroxykynurenine (R04909, EC 4.1.1.28). Catalysed by aromatic-L-amino-acid/L-tryptophan decarboxylase: LSCM1_03867.
* L-Selenocystathionine <=> Selenohomocysteine. L-Selenocystathionine + H2O <=> Selenohomocysteine + Ammonia + Pyruvate (R04941, EC 4.4.1.13). Catalysed by cysteine-S-conjugate beta-lyase: LSCM1_01916, LSCM1_04846.
* Selenohomocysteine <=> L-Selenomethionine. Selenohomocysteine + 5-Methyltetrahydropteroyltri-L-glutamate <=> L-Selenomethionine + Tetrahydropteroyltri-L-glutamate (R09365, EC 2.1.1.13, 2.1.1.14). Catalysed by 5-methyltetrahydrofolate--homocysteine methyltransferase: LSCM1_07265; 5-methyltetrahydropteroyltriglutamate--homocysteine methyltransferase: LSCM1_01303, LSCM1_03010.
* L-Selenomethionine <=> Selenomethionyl-tRNA(Met). ATP + L-Selenomethionine + tRNA(Met) <=> AMP + Diphosphate + Selenomethionyl-tRNA(Met) (R04773, EC 6.1.1.10). Catalysed by methionyl-tRNA synthetase: LSCM1_04669 (92514679).
* trans-3-Chloroacrylic acid <=> trans-3-Chloroallyl aldehyde. trans-3-Chloroallyl aldehyde + H2O <=> trans-3-Chloroacrylic acid + 2 H+ (R05237, EC 1.2.1.3). Catalysed by aldehyde dehydrogenase (NAD+): LSCM1_05316.
* cis-3-Chloroacrylic acid <=> cis-3-Chloroallyl aldehyde. cis-3-Chloroallyl aldehyde + H2O <=> cis-3-Chloroacrylic acid + 2 H+ (R05238, EC 1.2.1.3). Catalysed by aldehyde dehydrogenase (NAD+): LSCM1_05316.
* Chloroacetic acid <=> Chloroacetaldehyde. Chloroacetaldehyde + NAD+ + H2O <=> Chloroacetic acid + NADH + H+ (R05286, EC 1.2.1.3). Catalysed by aldehyde dehydrogenase (NAD+): LSCM1_05316.
* L-Allothreonine <=> Glycine. L-Allothreonine <=> Glycine + Acetaldehyde (R06171, EC 4.1.2.48). Catalysed by threonine aldolase: LSCM1_08188.
* 1-(1-Alkenyl)-sn-glycero-3-phosphoethanolamine <=> 1-(1-Alkenyl)-sn-glycero-3-phosphate. 1-(1-Alkenyl)-sn-glycero-3-phosphoethanolamine + H2O <=> 1-(1-Alkenyl)-sn-glycero-3-phosphate + Ethanolamine (R07388, EC 3.1.4.39). Catalysed by lysophospholipase D: LSCM1_03241 (92513301).
* (R)-Lipoate <=> Lipoyl-AMP. ATP + (R)-Lipoate <=> Diphosphate + Lipoyl-AMP (R07770, EC 6.3.1.20). Catalysed by lipoate---protein ligase: LSCM1_07376.
* Phosphatidylinositol-3,4,5-trisphosphate <=> 1-Phosphatidyl-1D-myo-inositol 3,4-bisphosphate. Phosphatidylinositol-3,4,5-trisphosphate + H2O <=> 1-Phosphatidyl-1D-myo-inositol 3,4-bisphosphate + Orthophosphate (R09827, EC 3.1.3.36). Catalysed by inositol polyphosphate 5-phosphatase INPP5B/F: LSCM1_06960.
* 2,3-Epoxymenaquinone <=> Menaquinone. 2,3-Epoxymenaquinone + Dithiothreitol <=> Menaquinone + Oxidized dithiothreitol + H2O (R09992, EC 1.17.4.4). Catalysed by vitamin-K-epoxide reductase (warfarin-sensitive): LSCM1_03572.
* Very-long-chain (3R)-3-hydroxyacyl-CoA <=> Very-long-chain 3-oxoacyl-CoA. Very-long-chain (3R)-3-hydroxyacyl-CoA + NADP+ <=> Very-long-chain 3-oxoacyl-CoA + NADPH + H+ (R10826, EC 1.1.1.330). Catalysed by 17beta-estradiol 17-dehydrogenase / very-long-chain 3-oxoacyl-CoA reductase: LSCM1_02059.
* Very-long-chain (3R)-3-hydroxyacyl-CoA <=> Very-long-chain trans-2,3-dehydroacyl-CoA. Very-long-chain (3R)-3-hydroxyacyl-CoA <=> Very-long-chain trans-2,3-dehydroacyl-CoA + H2O (R10827, EC 4.2.1.134). Catalysed by very-long-chain (3R)-3-hydroxyacyl-CoA dehydratase: LSCM1_07703 (92517575).
* (S)-2-Aminobutanoate <=> 2-Oxobutanoate. (S)-2-Aminobutanoate + 2-Oxoglutarate <=> 2-Oxobutanoate + L-Glutamate (R10991, EC 2.6.1.42). Catalysed by branched-chain amino acid aminotransferase: LSCM1_03556.
* (S)-2-Aminobutanoate <=> gamma-L-Glutamyl-L-2-aminobutyrate. ATP + L-Glutamate + (S)-2-Aminobutanoate <=> ADP + Orthophosphate + gamma-L-Glutamyl-L-2-aminobutyrate (R10993, EC 6.3.2.2). Catalysed by glutamate---cysteine ligase catalytic subunit: LSCM1_06809.
* gamma-L-Glutamyl-L-2-aminobutyrate <=> Ophthalmate. ATP + gamma-L-Glutamyl-L-2-aminobutyrate + Glycine <=> ADP + Orthophosphate + Ophthalmate (R10994, EC 6.3.2.3). Catalysed by glutathione synthase: LSCM1_04884.
* (R)-Lipoate <=> Enzyme N6-(lipoyl)lysine. ATP + (R)-Lipoate + [Lipoyl-carrier protein]-L-lysine <=> Protein N6-(lipoyl)lysine + AMP + Diphosphate (R11143, EC 6.3.1.20). Catalysed by lipoate---protein ligase: LSCM1_07376.
* (R)-Lipoate <=> Lipoylprotein. ATP + (R)-Lipoate + Glycine cleavage system H <=> Lipoylprotein + AMP + Diphosphate (R12433, EC 6.3.1.20). Catalysed by lipoate---protein ligase: LSCM1_07376.
* Dihydrolipoate <=> Dihydrolipoyl-AMP. ATP + Dihydrolipoate <=> Dihydrolipoyl-AMP + Diphosphate (R12434). Catalysed by lipoate---protein ligase: LSCM1_07376.
* C22972 <=> C22966 + Hexadecanoic acid. C22972 + H2O <=> C22966 + Hexadecanoic acid (R12687, EC 3.-.-.-). Catalysed by GPI inositol-deacylase: LSCM1_06342.
* Acyl-[acyl-carrier protein] + Malonyl-[acyl-carrier protein] <=> 3-Oxoacyl-[acyl-carrier protein] + CO2 + Acyl-carrier protein (R02768, EC 2.3.1.179). Catalysed by 3-oxoacyl-[acyl-carrier-protein] synthase II: LSCM1_02780.

Other genes on the map
* LSCM1_00907 (92511046): ubiquinol-cytochrome c reductase iron-sulfur subunit [K00411; EC 7.1.1.8]
* LSCM1_07262 (92517154): ubiquinol-cytochrome c reductase cytochrome c1 subunit [K00413]
* LSCM1_01569 (92511685): ubiquinol-cytochrome c reductase subunit 6 [K00416]
* LSCM1_04850 (92514849): stearoyl-CoA desaturase (Delta-9 desaturase) [K00507; EC 1.14.19.1]
* LSCM1_05185 (92515170): stearoyl-CoA desaturase (Delta-9 desaturase) [K00507; EC 1.14.19.1]
* LSCM1_06793 (92516710): H+-transporting ATPase [K01535; EC 7.1.2.1]
* LSCM1_06794 (92516711): H+-transporting ATPase [K01535; EC 7.1.2.1]
* LSCM1_04053 (92514090): F-type H+-transporting ATPase subunit c [K02128]
* LSCM1_04662 (92514672): F-type H+-transporting ATPase subunit c [K02128]
* LSCM1_05010 (92515001): F-type H+-transporting ATPase subunit c [K02128]
* LSCM1_07383 (92517267): F-type H+-transporting ATPase subunit c [K02128]
* LSCM1_07725 (92517596): F-type H+-transporting ATPase subunit alpha [K02132]
* LSCM1_07726 (92517597): F-type H+-transporting ATPase subunit alpha [K02132]
* LSCM1_07727 (92517598): F-type H+-transporting ATPase subunit alpha [K02132]
* LSCM1_05321 (92515304): F-type H+-transporting ATPase subunit beta [K02133; EC 7.1.2.2]
* LSCM1_05322 (92515305): F-type H+-transporting ATPase subunit beta [K02133; EC 7.1.2.2]
* LSCM1_03987 (92514026): F-type H+-transporting ATPase subunit delta [K02134]
* LSCM1_04791 (92514794): F-type H+-transporting ATPase subunit gamma [K02136]
* LSCM1_04737 (92514743): V-type H+-transporting ATPase subunit H [K02144]
* LSCM1_02394 (92512489): V-type H+-transporting ATPase subunit A [K02145; EC 7.1.2.2]
* LSCM1_07791 (92517659): V-type H+-transporting ATPase subunit d [K02146]
* LSCM1_03277 (92513335): V-type H+-transporting ATPase subunit B [K02147]
* LSCM1_06701 (92516623): V-type H+-transporting ATPase subunit C [K02148]
* LSCM1_00823 (92510969): V-type H+-transporting ATPase subunit D [K02149]
* LSCM1_00330 (92510494): V-type H+-transporting ATPase subunit E [K02150]
* LSCM1_07861 (92517727): V-type H+-transporting ATPase subunit F [K02151]
* LSCM1_06029 (92515974): V-type H+-transporting ATPase subunit G [K02152]
* LSCM1_03078 (92513142): V-type H+-transporting ATPase subunit e [K02153]
* LSCM1_01734 (92511846): V-type H+-transporting ATPase subunit a [K02154]
* LSCM1_06181 (92516125): V-type H+-transporting ATPase subunit a [K02154]
* LSCM1_03137 (92513201): V-type H+-transporting ATPase 16kDa proteolipid subunit [K02155]
* LSCM1_06005 (92515950): V-type H+-transporting ATPase 16kDa proteolipid subunit [K02155]
* LSCM1_08050 (92517905): cytochrome c oxidase assembly protein subunit 11 [K02258]
* LSCM1_08114 (92517966): cytochrome c oxidase assembly protein subunit 17 [K02260]
* LSCM1_04786 (92514790): cytochrome c oxidase subunit 6b [K02267]
* LSCM1_01988 (92512095): glucosamine-6-phosphate deaminase [K02564; EC 3.5.99.6]
* LSCM1_03993 (92514032): V-type H+-transporting ATPase 21kDa proteolipid subunit [K03661]
* LSCM1_00571 (92510731): NADH:quinone reductase (non-electrogenic) [K03885; EC 1.6.5.9]
* LSCM1_00956 (92511094): NADH dehydrogenase (ubiquinone) 1 alpha subcomplex subunit 9 [K03953]
* LSCM1_03373 (92513429): NADH dehydrogenase (ubiquinone) 1 alpha/beta subcomplex 1, acyl-carrier protein [K03955]
* LSCM1_06681 (92516604): GPI-anchor transamidase subunit K [K05290]
* LSCM1_02844 (92512922): omega-6 fatty acid desaturase / acyl-lipid omega-6 desaturase (Delta-12 desaturase) [K10256; EC 1.14.19.6, 1.14.19.22]
* LSCM1_06312 (92516255): membrane-bound O-acyltransferase GUP1_2 [K25162]

Modules complete in this genome
* Cysteine biosynthesis, serine => cysteine (M00021)
* Methionine degradation (M00035)
* Adenine ribonucleotide biosynthesis, IMP => ADP,ATP (M00049)
* Guanine ribonucleotide biosynthesis, IMP => GDP,GTP (M00050)
* Polyamine biosynthesis, arginine => ornithine => putrescine (M00134)
* Deoxyribonucleotide biosynthesis, ADP/GDP/CDP/UDP => dATP/dGTP/dCTP/dUTP (M00053)
* Methionine salvage pathway (M00034)
* beta-Oxidation, acyl-CoA synthesis (M00086)
* C1-unit interconversion, eukaryotes (M00141)
* Citrate cycle, first carbon oxidation, oxaloacetate => 2-oxoglutarate (M00010)
* Glycolysis, core module involving three-carbon compounds (M00002)
* Gluconeogenesis, oxaloacetate => fructose-6P (M00003)
* PRPP biosynthesis, ribose-5P => PRPP (M00005)
* Pentose phosphate pathway, oxidative phase, glucose-6P => ribulose-5P (M00006)
* Glycolysis (Embden-Meyerhof pathway), glucose => pyruvate (M00001)
* Fatty acid elongation in endoplasmic reticulum (M00415)
* Proline biosynthesis, glutamate => proline (M00015)
* Propanoyl-CoA metabolism, propanoyl-CoA => succinyl-CoA (M00741)
* UDP-Glc biosynthesis, Glc => UDP-Glc (M00549)
* Glycine cleavage system (M00621)
* Pyruvate oxidation, pyruvate => acetyl-CoA (M00307)
* Phosphatidylcholine (PC) biosynthesis, PE => PC (M00091)
* Lipoic acid biosynthesis, plants and bacteria, octanoyl-ACP => dihydrolipoyl-E2/H (M00881)
* UDP-GlcNAc biosynthesis, eukaryotes, Fru-6P => UDP-GlcNAc (M00892)
* Pyrimidine deoxyribonucleotide biosynthesis, UDP => dTTP (M00938)
* Proline degradation, proline => glutamate (M00970)
* UDP-Galf biosynthesis, UDP-Glc => UDP-Galf (M01004)
* GDP-Man biosynthesis, Man => GDP-Man (M01015)
* GDP-L-Fuc biosynthesis, L-Fuc => GDP-L-Fuc (M01001)
* GDP-Man biosynthesis, Fru-6P => GDP-Man (M01000)
